1316413.3 (emmamglass/PATHGENN), a genome-scale metabolic model of Streptococcus salivarius: subsystems with one or two reactions
The model file names no subsystems; reactions are grouped by the subsystem or pathway that their identifiers have in BiGG, VMH, KEGG or MetaCyc, so a group may be only a fragment of its pathway.
Gene identifiers with a prefix, such as ssah:HSISS4_00931, appear to be sequence matches in KEGG and can belong to other species.

- (R)-Lipoic acid + ATP -> PPi + Lipoyl-AMP in the cytosol. ATP:lipoate adenylyltransferase (EC 2.7.7.63), encoded by ssah:HSISS4_00931 or ssr:SALIVB_1043.
- Lipoyl-AMP + Apoprotein <-> AMP + Protein N6-(lipoyl)lysine + 2 H+ in the cytosol. rxn07585 (EC 2.7.7.63), encoded by ssah:HSISS4_00931 or ssr:SALIVB_1043.
Subsystem: Lipoic acid metabolism

- BIOT + ATP -> Biotinyl-5-AMP + PPi in the cytosol. Biotin:CoA ligase (AMP-forming) (EC 6.2.1.11, 6.3.4.10, 6.3.4.11), encoded by ssah:HSISS4_00811 or wci:WS105_0555 or eav:EH197_24065.
- Apo-[carboxylase] + Biotinyl-5-AMP <-> Holo-[carboxylase] + AMP + 2 H+ in the cytosol. Biotinyl-5'-AMP:apo-[carboxylase] ligase (AMP-forming) (EC 6.3.4.10, 6.3.4.11, 6.3.4.15), encoded by ssah:HSISS4_00811 or wci:WS105_0555 or eav:EH197_24065.
Subsystem: Biotin metabolism

- Acrylamide + H2O -> Acrylate + NH3 in the cytosol. Acrylamidase (EC 3.5.1.4), encoded by ssah:HSISS4_00959 or lagg:B0E33_10030 or fbt:D770_25305 or vei:Veis_0353.
- 3-Vinylcatechol + O2 -> 2-Hydroxy-6-oxoocta-2,4,7-trienoate + H+ in the cytosol. rxn03704 (EC 1.13.11.2), encoded by too:C7K38_03785 or ssah:HSISS4_01223.
Subsystem: Styrene degradation

- NAD + CoA + Pyruvate <-> NADH + CO2 + Acetyl-CoA in the cytosol. Pyruvate Dehydrogenase (EC 1.2.1.-, 1.2.1.M10, 1.2.4.1), encoded by salt:AO058_01055 or strs:SSAL8618_05320 or ssah:HSISS4_00914 or ssah:HSISS4_00911 or ssah:HSISS4_00603 or ppd:Ppro_1027 or ssah:HSISS4_00600 or spy:SPy_1026 or ssah:HSISS4_00912.
Subsystem: pyruvate fermentation to acetate and lactate I

- ribose-5-phosphate + Aminofructose 6-phosphate <-> Iminoerythrose 4-phosphate + Sedoheptulose7-phosphate in the cytosol. 1-deoxy-1-imino-D-erythrose 4-phosphate synthase (EC 2.2.1.1), encoded by ssah:HSISS4_00410 or apv:Apar_0129.
Subsystem: Biosynthesis of ansamycins

- D-fructose-6-phosphate + Glyceraldehyde3-phosphate <-> D-Erythrose4-phosphate + D-Xylulose5-phosphate in the cytosol. Transketolase, Putative (EC 2.2.1.1), encoded by ssah:HSISS4_00410 or apv:Apar_0129.
- Glycerone-phosphate + D-Erythrose4-phosphate <-> Sedoheptulose 1,7-bisphosphate in the cytosol. Sedoheptulose 1,7-Bisphosphate D-Glyceraldehyde-3-Phosphate-Lyase (EC 4.1.2.-, 4.1.2.13), encoded by ssr:SALIVB_2030.
Subsystem: Carbon fixation in photosynthetic organisms

- H2O + (R)-Prunasin <-> Mandelonitrile + ALPHA-D-GLUCOSE in the cytosol. (R)-Prunasin beta-D-glucohydrolase (EC 3.2.1.118), encoded by now:GBF35_11770.
- (R)-Prunasin + ALPHA-D-GLUCOSE <-> (R)-Amygdalin + H2O in the cytosol. amygdalin beta-glucosidase (EC 3.2.1.117), encoded by now:GBF35_11770.
Subsystem: Cyanoamino acid metabolism

- beta-D-Glucosyl-2-coumarinate + H2O <-> 2-Coumarinate + beta-D-Glucose in the cytosol. Beta-D-Glucosyl-2-Coumarinate Glucohydrolase (EC 3.2.1.21), encoded by now:GBF35_11770.
- 5-Hydroxyferuloyl-CoA + S-Adenosyl-L-methionine <-> Sinapoyl-CoA + S-Adenosyl-homocysteine + H+ in the cytosol. S-Adenosyl-L-Methionine:Caffeoyl-Coa 3-O-Methyltransferase (EC 2.1.1.104), encoded by cbae:COR50_09245.
Subsystem: Phenylpropanoid biosynthesis

- cis-3-Chloro-2-propene-1-ol + NAD <-> cis-3-Chloroallyl aldehyde + NADH + H+ in the cytosol. cis-3-Chloro-2-propene-1-ol:NAD+ oxidoreductase (EC 1.1.1.1), encoded by btc:CT43_CH3435 or ene:ENT_01630 or ssah:HSISS4_01053 or ssah:HSISS4_01783 or ste:STER_0949.
Subsystem: Chloroalkane and chloroalkene degradation

- (2-Naphthyl)methanol + NAD <-> 2-Naphthaldehyde + NADH + H+ in the cytosol. Alcohol:Nad+ Oxidoreductase (EC 1.1.1.1), encoded by btc:CT43_CH3435 or ene:ENT_01630 or ssah:HSISS4_01053 or ssah:HSISS4_01783 or ste:STER_0949.
- 1-Naphthalenemethanol + NAD <-> 1-Naphthaldehyde + NADH + H+ in the cytosol. 1-Hydroxymethylnaphthalene:Nad+ Oxidoreductase (EC 1.1.1.1), encoded by btc:CT43_CH3435 or ene:ENT_01630 or ssah:HSISS4_01053 or ssah:HSISS4_01783 or ste:STER_0949.
Subsystem: Naphthalene degradation

- 3,4-Dihydroxymandelaldehyde + NADH + H+ <-> 3,4-Dihydroxyphenylethyleneglycol + NAD in the cytosol. 3,4-Dihydroxyphenylglycolaldehyde Reductase (EC 1.1.1.1), encoded by btc:CT43_CH3435 or ene:ENT_01630 or ssah:HSISS4_01053 or ssah:HSISS4_01783 or ste:STER_0949.
- 2 p-hydroxyphenylpyruvate + O2 -> 2 4-Hydroxyphenylacetate + 2 CO2 in the cytosol. 4-Hydroxyphenylpyruvate:oxygen oxidoreductase (decarboxylating) (EC 1.2.3.13), no gene assigned.
Subsystem: Tyrosine metabolism

- 3-Oxostearoyl-CoA + NADPH + H+ <-> 3-Hydroxystearoyl-CoA + NADP in the cytosol. rxn07573 (EC 1.1.1.-), encoded by ssah:HSISS4_00312 or mro:MROS_1987.
Subsystem: Biosynthesis of unsaturated fatty acids

- UDP-2,3-bis(3-hydroxytetradecanoyl)glucosamine + Lipid X <-> Lipid A disaccharide + UDP in the cytosol. Udp-2,3-Bis(3-Hydroxytetradecanoyl)Glucosamine:2,3-Bis-(3-Hydroxytetradecanoyl)-Alpha-D-Glucosaminyl-1-Phosphate 2,3-Bis(3-Hydroxytetradecanoyl)-Glucosaminyltransferase (EC 2.4.1.182), encoded by bacc:BRDCF_p905.
- KDO + CTP -> CMP-KDO + PPi + H+ in the cytosol. CTP:3-deoxy-D-manno-octulosonate cytidylyltransferase (EC 2.7.7.38), encoded by lyj:FKV23_08795.
Subsystem: Lipopolysaccharide biosynthesis

- H2O + Trehalose 6-phosphate <-> beta-D-Glucose + beta-D-Glucose 6-phosphate in the cytosol. R06113 (EC 3.2.1.122, 3.2.1.93), encoded by ssah:HSISS4_01785.
Subsystem: trehalose degradation I (low osmolarity)

- 3-Ketolactose + H2O <-> 3-Keto-beta-D-galactose + beta-D-Glucose in the cytosol. 3-Ketolactose Hydrolase (EC 3.2.1.23), encoded by ssah:HSISS4_01237.
Subsystem: lactose degradation II

- Molybdopterin + ATP <-> 5'-O-{[({[(5aR,8R,9aR)-2-amino-4-oxo-6-sulfanyl-7-sulfido-3,5,5a,8,9a,10-hexahydro-4H-pyrano[3,2-g]pteridin-8-yl]methoxy}phosphinato)oxy]phosphinato}adenosine + PPi in the cytosol. ATP:molybdopterin adenylyltransferase (EC 2.7.7.75), encoded by rpne:NCTC8284_03738.
- Molybdate + 5'-O-{[({[(5aR,8R,9aR)-2-amino-4-oxo-6-sulfanyl-7-sulfido-3,5,5a,8,9a,10-hexahydro-4H-pyrano[3,2-g]pteridin-8-yl]methoxy}phosphinato)oxy]phosphinato}adenosine + H+ <-> Mo-molybdopterin + H2O + AMP in the cytosol. Adenylyl-Molybdopterin:Molybdate Molybdate Transferase (Amp-Forming) (EC 2.10.1.1), encoded by aai:AARI_04680 or lxl:KDY119_02433 or iva:Isova_2221.
Subsystem: molybdenum cofactor biosynthesis

- Chloroacetic acid + H2O <-> Glycolate + H+ + Cl- in the cytosol. Chloroacetic acid halidohydrolase (EC 3.8.1.2, 3.8.1.3), encoded by lsl:LSL_0676 or sta:STHERM_c21340.
- 4-Chlorocatechol + O2 -> 5-Chloro-2-hydroxymuconic semialdehyde + H+ in the cytosol. rxn03706 (EC 1.13.11.2), encoded by too:C7K38_03785 or ssah:HSISS4_01223.
Subsystem: Chlorocyclohexane and chlorobenzene degradation

- NAD + CoA + 2-Oxoglutarate <-> Succinyl-CoA + NADH + CO2 in the cytosol. 2-Oxoglutarate dehydrogenase complex (EC 1.2.1.M9, 1.2.4.2, 1.8.1.4), encoded by ssah:HSISS4_00914 or ssah:HSISS4_00600.
Subsystem: superpathway of cytosolic glycolysis (plants), pyruvate dehydrogenase and TCA cycle

- GDP-mannose + Dolichyl phosphate + H+ <-> Dolichyl phosphate D-mannose + GDP in the cytosol. GDPmannose:dolichyl-phosphate O-beta-D-mannosyltransferase (EC 2.4.1.83), encoded by fnu:FN1094 or pys:Py04_0124 or mag:amb1082 or clz:BIU88_10815.
Subsystem: N-Glycan biosynthesis

- H+ + H2CO3 <-> H2O + CO2 in the cytosol. Carbonic acid hydro-lyase (EC 4.2.1.1), encoded by ssah:HSISS4_01725 or ssah:HSISS4_01572 or alg:AQULUS_11450.
Subsystem: cyanate degradation

- Glu-tRNA(Gln) + H2O + ATP + L-Glutamine <-> Gln-tRNA(Gln) + ADP + Phosphate + L-Glutamate + H+ in the cytosol. Glu-Trna(Gln):L-Glutamine Amido-Ligase(Adp-Forming) (EC 6.3.5.7), encoded by ssr:SALIVB_1743 or ssah:HSISS4_01540 or ste:STER_1592.
- Asn-tRNA(Asn) + ADP + Phosphate + L-Glutamate + 2 H+ <-> Asp-tRNA(Asn) + H2O + ATP + L-Glutamine in the cytosol. Asp-tRNA(Asn):L-glutamine amido-ligase (ADP-forming) (EC 6.3.5.6), encoded by ssr:SALIVB_1743 or ssah:HSISS4_01540 or ste:STER_1592.
Subsystem: Aminoacyl-tRNA biosynthesis

- UDP-N-acetylglucosamine + Undecaprenylphosphate <-> Undecaprenyl diphospho N-acetyl-glucosamine + UMP in the cytosol. Udp-N-Acetyl-D-Glucosamine:Undecaprenyl-Phosphate N-Acetyl-D-Glucosamine Phosphotransferase (EC 2.7.8.33), encoded by ssah:HSISS4_00129.
Subsystem: enterobacterial common antigen biosynthesis

- dTDP-3-amino-3,4,6-trideoxy-alpha-D-glucose + 2 S-Adenosyl-L-methionine -> dTDP-alpha-D-desosamine + 2 S-Adenosyl-homocysteine + 2 H+ in the cytosol. S-Adenosyl-L-Methionine:Dtdp-3-Amino-3,4,6-Trideoxy-Alpha-D-Glucopyranose 3-N,N-Dimethyltransferase (EC 2.1.1.234), encoded by sen:SACE_0718.
Subsystem: Polyketide sugar unit biosynthesis

- ATP + Acetate <-> Acetylphosphate + ADP in the cytosol. Acetate Kinase (Ec:2.7.2.1) (EC 2.7.2.15), encoded by achr:C2U31_11105 or strs:SSAL8618_09490.
- Phosphate + Acetyl-CoA <-> CoA + Acetylphosphate in the cytosol. Acetyl-Coa:Phosphate Acetyltransferase (EC 2.3.1.8), encoded by ssah:HSISS4_01367.
Subsystem: Taurine and hypotaurine metabolism

- Phosphoenolpyruvate + Glycerone -> Pyruvate + Glycerone-phosphate in the cytosol. Phosphoenolpyruvate:glycerone phosphotransferase (EC 2.7.1.121), encoded by ssah:HSISS4_01257 or ssah:HSISS4_01256 or ssah:HSISS4_01258 or cai:Caci_1098.
Subsystem: glycerol degradation V

- Demethylphosphinothricin + Acetyl-CoA <-> N-Adpt + CoA + H+ in the cytosol. acetyl-CoA:demethylphosphinothricin N-acetyltransferase (EC 2.3.1.-, 2.3.1.183), encoded by ag:CAA35093.
Subsystem: Phosphonate and phosphinate metabolism

- 2-Oxepanone + H2O -> 6-Hydroxyhexanoate + H+ in the cytosol. epsilon-Caprolactone lactonohydrolase (EC 3.1.1.-, 3.1.1.17), encoded by lmoi:VV02_08280.
Subsystem: Caprolactam degradation

- Acetoacetyl-CoA + H2O + Acetyl-CoA -> CoA + H+ + HMG-CoA in the cytosol. Hydroxymethylglutaryl Coa Synthase, Mitochondrial (EC 2.3.3.10, 4.1.3.5), encoded by ssah:HSISS4_00496.
Subsystem: Synthesis and degradation of ketone bodies

- FMNH2 + NAD <-> NADH + FMN + H+ in the cytosol. FMNH2:NAD+ oxidoreductase (EC 1.5.1.-, 1.5.1.29, 1.5.1.39), encoded by lpw:LpgJCM5343_16810 or ljo:LJ_0548.
- NADPH + FMN + H+ <-> NADP + FMNH2 in the cytosol. FMN reductase (EC 1.5.1.-, 1.5.1.29, 1.5.1.38), encoded by kur:ASO14_2626 or ssah:HSISS4_00845.
Subsystem: Butirosin and neomycin biosynthesis

- O-Acetyl-L-serine + Selenide <-> Acetate + Selenocysteine in the cytosol. O3-Acetyl-L-serine acetate-lyase (adding hydrogen sulfide) (EC 2.5.1.47), encoded by ssr:SALIVB_0363.
Subsystem: superpathway of seleno-compound metabolism

- N6,N6,O-Trimethylpuromycin-5'-phosphate + Acetyl-CoA -> N-Acetyl-N6,N6,O-tridemethylpuromycin-5'-phosphate + CoA + H+ in the cytosol. rxn03942 (EC 2.3.-.-), encoded by ag:AAA64928.
Subsystem: Puromycin biosynthesis

- 3-Hydroxypropanoyl-CoA <-> Acrylyl-CoA + H2O in the cytosol. 3-Hydroxypropionyl-CoA hydro-lyase (EC 4.2.1.116, 4.2.1.17), encoded by dex:HWD60_13890.
- Acrylyl-CoA + FADH2 -> FAD + Propionyl-CoA in the cytosol. Propanoyl-Coa:(Acceptor) 2,3-Oxidoreductase (EC 1.3.99.3), encoded by ppj:RK21_01261.
Subsystem: beta-Alanine metabolism

- 3-Hydroxybutanoyl-CoA <-> H2O + Crotonyl-CoA in the cytosol. Atech2 (EC 4.2.1.119, 4.2.1.17, 4.2.1.55), encoded by dex:HWD60_13890.
Subsystem: unsaturated, even numbered fatty acid beta-oxidation

- Estrone 3-sulfate + H2O -> Estrone + Sulfate + H+ in the cytosol. Estrone 3-sulfate sulfohydrolase (EC 3.1.6.1, 3.1.6.2), encoded by vir:X953_15095.
Subsystem: Steroid hormone biosynthesis

- GM2 + H2O <-> N-Acetyl-beta-D-galactosamine + GM3 in the cytosol. N-Acetyl-D-galactosaminyl-(N-acetylneuraminyl)-D-galactosyl-D- glucosylceramide N-acetylhexosaminohydrolase (EC 3.2.1.52), encoded by fbe:FF125_09250.
Subsystem: Glycosphingolipid biosynthesis - ganglio series

- 4 H+ + Nitrite + 3 NADH-P-OR-NOP <-> 2 H2O + NH3 + 3 NAD(P)+ in the cytosol. Nitrite reductase (NAD(P)H) (EC 1.7.1.4), no gene assigned.
Subsystem: nitrate reduction V (assimilatory)

- Isopentenyldiphosphate + Farnesyldiphosphate -> trans,trans,cis-Geranylgeranyl diphosphate + PPi + H+ in the cytosol. Farnesyl Diphosphate:Isopentenyl Diphosphate Farnesyl Cistransferase (EC 2.5.1.-), no gene assigned.
Subsystem: rubber biosynthesis

- 6 Oxidized-ferredoxins + 3 H2O + H2S <-> 6 Reduced-ferredoxins + 6 H+ + Sulfite in the cytosol. SULFITE-REDUCTASE-FERREDOXIN-RXN (EC 1.8.7.1), no gene assigned.
Subsystem: assimilatory sulfate reduction II

- Isobutyryl-CoA + 3 H2O + H+ + 2 Malonyl-acyl-carrierprotein- <-> (E)-8-methyl-6-nonenoate + 4 O2 + CoA + 2 ACP in the cytosol. RXN-8926, no gene assigned.
- 9 NADPH + 8 H+ + Isobutyryl-CoA + 2 Malonyl-acyl-carrierprotein- <-> 5 H2O + 9 NADP + CoA + 2 ACP + (E)-8-methyl-6-nonenoate in the cytosol. rxn41088_c, no gene assigned.
Subsystem: capsaicin biosynthesis

- 2 N5-formyl-N5-hydroxy-L-ornithine + 11 ATP + L-Glutamate + L-Lysine + L-Arginine + 2 L-Serine + L-Tyrosine + 2 L-Threonine + L-2,4-Diaminobutyrate <-> ferribactin + H2O + 11 PPi + 11 AMP + 22 H+ in the cytosol. rxn42091_c, no gene assigned.
- 2 N5-formyl-N5-hydroxy-L-ornithine + L-Glutamate + L-Lysine + L-Arginine + 2 L-Serine + L-Tyrosine + 2 L-Threonine + L-2,4-Diaminobutyrate <-> ferribactin + 12 H2O in the cytosol. RXN-11126, no gene assigned.
Subsystem: pyoverdine I biosynthesis

- Pyruvate + L-Aspartate4-semialdehyde -> Dihydrodipicolinate + 2 H2O + H+ in the cytosol. L-Aspartate-4-Semialdehyde Hydro-Lyase (Adding Pyruvate And Cyclizing) (EC 4.2.1.52), no gene assigned.
Subsystem: L-lysine biosynthesis I

- Undecaprenyl diphospho N-acetyl-glucosamine + UDP-N-acetyl-D-mannosamine <-> N-Acetyl-beta-D-mannosaminyl-1,4-N-acetyl-D- glucosaminyldiphosphoundecaprenol + UDP in the cytosol. Udp-N-Acetyl-D-Mannosamine:N-Acetyl-Beta-D-Glucosaminyldiphosphoundecaprenol Beta-1,4-N-Acetylmannosaminyltransferase (EC 2.4.1.187), no gene assigned.
Subsystem: poly(ribitol phosphate) wall teichoic acid biosynthesis I (B. subtilis)

- H2O + H+ + p-Aminophenol <-> NH3 + Quinol in the cytosol. benzene-1,4-diol synthase (EC 3.5.4.-), no gene assigned.
Subsystem: 4-aminophenol degradation

- H2O + 4-Hydroxyphenylacetate <-> Acetate + Quinol in the cytosol. aryl-ester hydrolase (EC 3.1.1.-, 3.1.1.2), no gene assigned.
Subsystem: Bisphenol degradation

- O2 + 3 H+ + Anthranilate + NADH-P-OR-NOP <-> CO2 + NH3 + Catechol + NAD(P)+ in the cytosol. Anthranilate Hydroxylase (EC 1.14.12.1), no gene assigned.
Subsystem: indole-3-acetate degradation

- 2 Fe2+ [extracellular] <-> 2 Fe2+ [cytosol]. RXN-9458.ce, no gene assigned.
Subsystem: iron reduction and absorption

- 3 H+ + H2S + L-Aspartate4-semialdehyde + 2 Reduced-ferredoxins <-> H2O + Homocysteine + 2 Oxidized-ferredoxins in the cytosol. rxn41427_c (EC 2.8.1.m), no gene assigned.
Subsystem: L-methionine biosynthesis IV (archaea)

- H2O + Geranyldiphosphate <-> Fenchyl alcohol + PPi + H+ in the cytosol. Geranyl-Diphosphate Diphosphate-Lyase [Cyclizing, (-)-Endo-Fenchol-Forming] (EC 4.2.3.10), no gene assigned.
Subsystem: Monoterpenoid biosynthesis

- N2 + 16 H2O + 16 ATP + 8 Reduced-ferredoxins <-> H2 + 16 ADP + 16 Phosphate + 2 NH3 + 6 H+ + 8 Oxidized-ferredoxins in the cytosol. NITROGENASE-RXN (EC 1.18.6.1), no gene assigned.
Subsystem: nitrogen fixation I (ferredoxin)

- NAD + 2 H2 + 2 Oxidized-ferredoxins <-> NADH + 3 H+ + 2 Reduced-ferredoxins in the cytosol. bifurcating [FeFe] hydrogenase (EC 1.12.1.4), no gene assigned.
Subsystem: hydrogen production I

- 2 NO <-> O2 + N2 in the cytosol. R09996, no gene assigned.
Subsystem: nitrite-dependent anaerobic methane oxidation

- D-Glucose [extracellular] + H+ [extracellular] <-> D-Glucose [cytosol] + H+ [cytosol]. D-glucose transport in via proton symport, no gene assigned.
Subsystem: 1,3-propanediol biosynthesis (engineered)

- H2O + ATP + 7 H+ + N2 + 6 Reduced-flavodoxins <-> ADP + Phosphate + 2 NH3 + 6 Oxidized-flavodoxins in the cytosol. Reduced Flavodoxin:Dinitrogen Oxidoreductase (Atp-Hydrolysing) (EC 1.19.6.1), no gene assigned.
Subsystem: nitrogen fixation II (flavodoxin)